One subsystem of AGORA2 Salmonella enterica subsp enterica serovar Enteritidis str 77 1427, a genome-scale metabolic model of Salmonella enterica subsp enterica serovar Enteritidis str 77 1427, version 2.01: 13 reactions and 15 genes.

1. 3,4-Dihydroxy-2-butanone-4-phosphate synthase, EC 4.1.99.12
   D-ribulose 5-phosphate(2-) => 3,4-dihydroxy-2-butanone 4-phosphate + Formate + H+  (cytosol)
   Genes: 926034.3.4315_6.peg
   MetaNetX MNXR26412

2. riboflavin synthase, EC 2.5.1.9
   4-(1-D-Ribitylamino)-5-aminouracil + 3,4-dihydroxy-2-butanone 4-phosphate => 6,7-Dimethyl-8-(1-D-ribityl)lumazine + 2 H2O + phosphate  (cytosol)
   Genes: 926034.3.1562_8.peg
   MetaNetX MNXR82301

3. riboflavin synthase, EC 2.5.1.9
   2 6,7-Dimethyl-8-(1-D-ribityl)lumazine => 4-(1-D-Ribitylamino)-5-aminouracil + Riboflavin  (cytosol)
   Genes: 926034.3.2729_10.peg
   MetaNetX MNXR84099

4. Riboflavin Kinase, EC 2.7.1.26
   ATP + Riboflavin => ADP + FMN + H+  (cytosol)
   Genes: 926034.3.93_19_17.peg
   KEGG R00549; MetaNetX MNXR103429

5. FMN Adenylyltransferase, EC 2.7.7.2
   ATP + FMN + H+ => FAD + Diphosphate  (cytosol)
   Genes: 926034.3.93_19_17.peg
   Rhea 17240; KEGG R00161; MetaNetX MNXR95501

6. diaminohydroxyphosphoribosylaminopryrimidine deaminase (25drapp), EC 3.5.4.26
   2,5-Diamino-6-(ribosylamino)-4-(3H)-pyrimidinone 5-phosphate + H2O + H+ => 5-Amino-6-(5-phosphoribosylamino)uracil + Ammonium  (cytosol)
   Genes: 926034.3.1563_2_5.peg

7. 5-amino-6-(5-phosphoribosylamino)uracil reductase, EC 1.1.1.193
   5-Amino-6-(5-phosphoribosylamino)uracil + H+ + NADPH => 5-Amino-6-(5-phosphoribitylamino)uracil + NADP+  (cytosol)
   Genes: 926034.3.1563_2_5.peg
   MetaNetX MNXR745

8. pyrimidine phosphatase, EC 3.1.3.-
   5-Amino-6-(5-phosphoribitylamino)uracil + H2O => 4-(1-D-Ribitylamino)-5-aminouracil + phosphate  (cytosol)
   MetaNetX MNXR4352

9. Ferroxidase, EC 1.16.3.1
   4 Fe2+ + 4 H+ + O2 => 4 Fe3+ + 2 H2O  (cytosol)
   Genes: SEEE1427_RS11750
   MetaNetX MNXR2250

10. GTP cyclohydrolase II, EC 3.5.4.25
   GTP + 3 H2O => 2,5-Diamino-6-hydroxy-4-(5-phosphoribosylamino)-pyrimidine + Formate + 2 H+ + Diphosphate  (cytosol)
   Genes: 926034.3.2404.peg
   MetaNetX MNXR2835

11. diaminohydroxyphosphoribosylaminopyrimidine deaminase, EC 3.5.4.26
   2,5-Diamino-6-hydroxy-4-(5-phosphoribosylamino)-pyrimidine + H2O + H+ => 5-Amino-6-(5-phosphoribosylamino)uracil + Ammonium  (cytosol)
   Genes: SEEE1427_RS09770 and SEEE1427_RS09770
   MetaNetX MNXR82287

12. GTP diphosphokinase, EC 2.7.6.5
   ATP + GTP => AMP + Guanosine 3-diphosphate 5-triphosphate + H+  (cytosol)
   Genes: SEEE1427_RS22270 or SEEE1427_RS03600
   MetaNetX MNXR69192

13. 5-Nucleotidase (dTMP), EC 3.1.3.35, 3.1.3.5, 3.1.3.89
   H2O + NMN => phosphate + N-Ribosylnicotinamide  (cytosol)
   Genes: (SEEE1427_RS05345 or SEEE1427_RS23510 or SEEE1427_RS10155 or SEEE1427_RS07900) or SEEE1427_RS05990
   MetaNetX MNXR15016

Genes: 926034.3.1563_2_5.peg, 926034.3.4315_6.peg, SEEE1427_RS09770, SEEE1427_RS11750, 926034.3.93_19_17.peg, 926034.3.2404.peg, SEEE1427_RS22270, SEEE1427_RS03600, SEEE1427_RS05345, SEEE1427_RS23510, SEEE1427_RS10155, SEEE1427_RS07900, SEEE1427_RS05990, 926034.3.1562_8.peg, 926034.3.2729_10.peg

Subsystem: Vitamin B2 metabolism